Pathway: Degradation of flavonoids - Listeria monocytogenes SLCC2540 (serotype 3b)
KEGG pathway lmot00946
Organism: Listeria monocytogenes SLCC2540 (serotype 3b) (Prokaryotes > Bacteria > Bacilli > Listeria)
Genes are placed on KEGG's reference pathway by orthology. The organism may not use every step.
Class: Metabolism > Biosynthesis of other secondary metabolites

[Reactions]
- Daidzin => Daidzein. Daidzin + H2O <=> Daidzein + beta-D-Glucose (R13051, EC 3.2.1.21). Catalysed by beta-glucosidase: bglX-1 (LMOSLCC2540_1809), bglX-2 (LMOSLCC2540_2834); beta-glucosidase: LMOSLCC2540_0386.
- Genistin => Genistein. Genistin + H2O <=> Genistein + beta-D-Glucose (R13052, EC 3.2.1.21). Catalysed by beta-glucosidase: bglX-1, bglX-2; beta-glucosidase: LMOSLCC2540_0386.
- Isoquercitrin => Quercetin. Isoquercitrin + H2O <=> Quercetin + beta-D-Glucose (R13065, EC 3.2.1.21). Catalysed by beta-glucosidase: bglX-1, bglX-2; beta-glucosidase: LMOSLCC2540_0386.
- Naringenin 7-O-beta-D-glucoside => Naringenin. Naringenin 7-O-beta-D-glucoside + H2O <=> Naringenin + beta-D-Glucose (R13081, EC 3.2.1.21). Catalysed by beta-glucosidase: bglX-1, bglX-2; beta-glucosidase: LMOSLCC2540_0386.
